Exchange and demand reactions in Amylolactobacillus amylophilus DSM 20533 = JCM 1125
Subsystem of Lactobacillus amylophilus DSM 20533 = JCM 1125 (Tjmoutinho/Lactobacillus), a genome-scale metabolic model of Amylolactobacillus amylophilus DSM 20533 = JCM 1125. It holds 87 reactions.

Boundary reactions, extracellular, both ways: L-methionine R-oxide; Pb; L-alanylglycine; ala-L-Thr-L; PPi; H+; ala-L-glu-L; Salicin; Cd2+; GLUM; D-Fructose; H2O; Cu2+; D-Mannitol; Cys-Gly; Maltose; Glycerol; Gly-Met; Phosphate; L-Methionine; Zn2+; ala-L-asp-L; Sucrose; Dulcose; Gly-Phe; D-Methionine; N-Acetyl-D-glucosamine; Butyro-betaine; Gly-Cys; Ursin; XAN; Gly-Gln; Sorbitol; Mg; D-Mannose; BET; Gly-Tyr; fe3; Na+; Mn2+; Co2+; ARSENOBETAINE; L-Methionine S-oxide; Hg2+; Ala-Leu; gly-asp-L; D-Glucose; TRHL; HYXN; crotonobetaine; gly-pro-L; Gly-Leu; O2; gly-glu-L; Ala-Gln; Uracil; met-L-ala-L; gly-asn-L; Ala-His; CELB; CO2; Guanosine; Adenosine; Thiamin; GTP; Cl-; L-Valine; Menaquinone 7; L-Isoleucine; NH3; K+; L-Lysine; CoA; Heme; L-Tryptophan; Putrescine; Sulfate; Spermidine; NADP; L-Arginine; ocdca; meso-2,6-Diaminopimelate; Riboflavin; Folate; Dephospho-CoA; Ca2+.

Boundary reactions, cytosol, both ways: Biomass.